Glycerolipid metabolism in Flavonifractor sp. An10 (metagenomic species pangenome msp_0276)
Subsystem of Gut microbiome atlas model msp_0276, a genome-scale metabolic model of Flavonifractor sp. An10 (metagenomic species pangenome msp_0276). It holds 10 reactions.
The model file names no subsystems; reactions are grouped by the subsystem or pathway that their identifiers have in BiGG, VMH, KEGG or MetaCyc, so a group may be only a fragment of its pathway.

- NADH + H+ + D-Glyceraldehyde => NAD + Glycerol in the cytosol. Glycerol:NAD+ oxidoreductase (EC 1.1.1.1, 1.1.1.2, 1.1.1.21, 1.1.1.72), no gene assigned.
- ATP + Glycerol => ADP + Glycerol-3-phosphate in the cytosol. ATP:glycerol 3-phosphotransferase (EC 2.7.1.30), no gene assigned.
- Glycerol-3-phosphate + Acyl-CoA => CoA + 1-Acyl-sn-glycerol 3-phosphate in the cytosol. acyl-CoA:sn-glycerol-3-phosphate 1-O-acyltransferase (EC 2.3.1.15), no gene assigned.
- 1-Acyl-sn-glycerol 3-phosphate + Acyl-CoA => CoA + 1,2-diacyl-sn-glycerol 3-phosphate in the cytosol. 1-acylglycerol-3-phosphate O-acyltransferase (EC 2.3.1.51), no gene assigned.
- NADPH + H+ + D-Glyceraldehyde => NADP + Glycerol in the cytosol. Glycerol:NADP+ oxidoreductase (EC 1.1.1.1, 1.1.1.2, 1.1.1.21, 1.1.1.72), no gene assigned.
- H2O + Glyceride => Carboxylic acid + H+ + Glycerol in the cytosol. Glycerol-ester acylhydrolase (EC 3.1.1.23, 3.1.1.79), no gene assigned.
- ATP + 1,2-Diacyl-sn-glycerol => ADP + 1,2-diacyl-sn-glycerol 3-phosphate in the cytosol. ATP:1,2-diacylglycerol 3-phosphotransferase (EC 2.7.1.107), no gene assigned.
- UDP-glucose + 1,2-Diacyl-sn-glycerol <=> UDP + Glcbeta1->3acyl2Gro in the cytosol. UDPglucose:1,2-diacylglycerol 3-D-glucosyltransferase (EC 2.4.1.157), no gene assigned.
- UDP-glucose + Glcbeta1->3acyl2Gro <=> UDP + Diglucosyl-diacylglycerol in the cytosol. Diglucosyl diacylglycerol synthase (EC 2.4.1.-), no gene assigned.
- Phosphatidylglycerol + Diglucosyl-diacylglycerol <=> 1,2-Diacyl-sn-glycerol + Glycerophosphoglycoglycerolipid in the cytosol. Phosphatidylglycerol:membrane-derived-oligosaccharide-D-glucose (EC 2.7.8.20), no gene assigned.